Model Exported from COBRA Toolbox (emilpaulitz/PCM): MetaCyc:L-serine biosynthesis I
Organism: an organism or community that the file does not name
11 reactions and 6 genes.

- H2O, water + O-Phosphoserine + 4.28153 prot_G00165 → Orthophosphate + Serine in the chloroplast. O-phospho-L-serine phosphohydrolase (EC 3.1.3.3), encoded by ATZin9_1G27180.
- 3-Phosphoglycerate + Nicotinamide adenine dinucleotide + 0.10425 prot_G00254 → Nicotinamide adenine dinucleotide - reduced + H+, proton + 3-Phosphohydroxypyruvate in the chloroplast. 3-Phospho-D-glycerate:NAD+ 2-oxidoreductase (EC 1.1.1.95), encoded by ATZin9_1G26370.
- Nicotinamide adenine dinucleotide - reduced + H+, proton + 3-Phosphohydroxypyruvate + 0.00624396 prot_G00254 → 3-Phosphoglycerate + Nicotinamide adenine dinucleotide in the chloroplast. 3-Phospho-D-glycerate:NAD+ 2-oxidoreductase (reversible) (EC 1.1.1.95), encoded by ATZin9_1G26370.
- 3-Phosphoglycerate + Nicotinamide adenine dinucleotide + 0.0970338 prot_G00943 → Nicotinamide adenine dinucleotide - reduced + H+, proton + 3-Phosphohydroxypyruvate in the chloroplast. 3-Phospho-D-glycerate:NAD+ 2-oxidoreductase (EC 1.1.1.95), encoded by ATZin9_3G28720.
- Nicotinamide adenine dinucleotide - reduced + H+, proton + 3-Phosphohydroxypyruvate + 0.00581177 prot_G00943 → 3-Phosphoglycerate + Nicotinamide adenine dinucleotide in the chloroplast. 3-Phospho-D-glycerate:NAD+ 2-oxidoreductase (reversible) (EC 1.1.1.95), encoded by ATZin9_3G28720.
- 3-Phosphoglycerate + Nicotinamide adenine dinucleotide + 0.0987901 prot_G01029 → Nicotinamide adenine dinucleotide - reduced + H+, proton + 3-Phosphohydroxypyruvate in the chloroplast. 3-Phospho-D-glycerate:NAD+ 2-oxidoreductase (EC 1.1.1.95), encoded by ATZin9_4G41580.
- Nicotinamide adenine dinucleotide - reduced + H+, proton + 3-Phosphohydroxypyruvate + 0.00591697 prot_G01029 → 3-Phosphoglycerate + Nicotinamide adenine dinucleotide in the chloroplast. 3-Phospho-D-glycerate:NAD+ 2-oxidoreductase (reversible) (EC 1.1.1.95), encoded by ATZin9_4G41580.
- Glutamate + 3-Phosphohydroxypyruvate + 0.748259 prot_G00449 → alpha-Ketoglutarate, 2-Oxoglutarate + O-Phosphoserine in the chloroplast. 3-Phosphoserine:2-oxoglutarate aminotransferase (reversible) (EC 2.6.1.52), encoded by ATZin9_2G18930.
- alpha-Ketoglutarate, 2-Oxoglutarate + O-Phosphoserine + 0.748259 prot_G00449 → Glutamate + 3-Phosphohydroxypyruvate in the chloroplast. 3-Phosphoserine:2-oxoglutarate aminotransferase (EC 2.6.1.52), encoded by ATZin9_2G18930.
- Glutamate + 3-Phosphohydroxypyruvate + 0.757454 prot_G01092 → alpha-Ketoglutarate, 2-Oxoglutarate + O-Phosphoserine in the chloroplast. 3-Phosphoserine:2-oxoglutarate aminotransferase (reversible) (EC 2.6.1.52), encoded by ATZin9_4G42990.
- alpha-Ketoglutarate, 2-Oxoglutarate + O-Phosphoserine + 0.757454 prot_G01092 → Glutamate + 3-Phosphohydroxypyruvate in the chloroplast. 3-Phosphoserine:2-oxoglutarate aminotransferase (EC 2.6.1.52), encoded by ATZin9_4G42990.